Glycerophospholipid metabolism in The Consensus Genome-Scale Metabolic Model of Yeast (part 2 of 5)
Subsystem of yHMPu5000034710_Kluyveromyces_dobzhanskii (Yeast-Species-GEMs, models), a genome-scale metabolic model of The Consensus Genome-Scale Metabolic Model of Yeast. It holds 572 reactions and 40 genes.

127. dihydroxyacetone phosphate acyltransferase (16:0), lipid particle (r_2320), EC 2.3.1.15, 2.3.1.42
   dihydroxyacetone phosphate + palmitoyl-CoA => coenzyme A + acylglycerone phosphate (16:0)  (lipid particle)
   Genes: GPT2 [YKR067W]

128. acyl dhap reductase (16:0), lipid particle (r_2328), EC 1.1.1.101
   H+ + acylglycerone phosphate (16:0) + NADPH => 1-acyl-sn-glycerol 3-phosphate (16:0) + NADP(+)  (lipid particle)
   Genes: AYR1 [A0A0A8L8Y1_9SACH]

129. dihydroxyacetone phosphate acyltransferase (16:1), lipid particle (r_2321), EC 2.3.1.15, 2.3.1.42
   dihydroxyacetone phosphate + palmitoleoyl-CoA(4-) => coenzyme A + acylglycerone phosphate (16:1)  (lipid particle)
   Genes: GPT2 [YKR067W]

130. acyl dhap reductase (16:1), lipid particle (r_2329), EC 1.1.1.101
   H+ + acylglycerone phosphate (16:1) + NADPH => 1-acyl-sn-glycerol 3-phosphate (16:1) + NADP(+)  (lipid particle)
   Genes: AYR1 [A0A0A8L8Y1_9SACH]

131. dihydroxyacetone phosphate acyltransferase (18:0), lipid particle (r_2322), EC 2.3.1.15, 2.3.1.42
   dihydroxyacetone phosphate + stearoyl-CoA => coenzyme A + acylglycerone phosphate (18:0)  (lipid particle)
   Genes: GPT2 [YKR067W]

132. acyl dhap reductase (18:0), lipid particle (r_2330), EC 1.1.1.101
   H+ + acylglycerone phosphate (18:0) + NADPH => 1-acyl-sn-glycerol 3-phosphate (18:0) + NADP(+)  (lipid particle)
   Genes: AYR1 [A0A0A8L8Y1_9SACH]

133. dihydroxyacetone phosphate acyltransferase (18:1), lipid particle (r_2323), EC 2.3.1.15, 2.3.1.42
   dihydroxyacetone phosphate + oleoyl-CoA => coenzyme A + acylglycerone phosphate (18:1)  (lipid particle)
   Genes: GPT2 [YKR067W]

134. acyl dhap reductase (18:1), lipid particle (r_2331), EC 1.1.1.101
   H+ + acylglycerone phosphate (18:1) + NADPH => 1-acyl-sn-glycerol 3-phosphate (18:1) + NADP(+)  (lipid particle)
   Genes: AYR1 [A0A0A8L8Y1_9SACH]

135. CDP-diacylglycerol synthase (1-16:0, 2-16:1), mitochondrial membrane (r_2440), EC 2.7.7.41
   phosphatidate (1-16:0, 2-16:1) + CTP + H+ <=> diphosphate + CDP-diacylglycerol (1-16:0, 2-16:1)  (mitochondrial membrane)
   Genes: CDS1 [A0A0A8LC08_9SACH]

136. phosphatidylglycerolphosphate synthase (1-16:0, 2-16:1), mitochondrial membrane (r_2536), EC 2.7.8.5
   CDP-diacylglycerol (1-16:0, 2-16:1) + glycerol 3-phosphate => H+ + CMP + 3-(3-sn-phosphatidyl)-sn-glycerol 1-phosphate (1-16:0, 2-16:1)  (mitochondrial membrane)
   Genes: PGS1 [A0A0A8L0X1_9SACH]

137. PGP phosphatase (1-16:0, 2-16:1), mitochondrial membrane (r_2542), EC 3.1.3.27
   3-(3-sn-phosphatidyl)-sn-glycerol 1-phosphate (1-16:0, 2-16:1) + H2O => phosphatidylglycerol (1-16:0, 2-16:1) + phosphate  (mitochondrial membrane)
   Genes: GEP4 [A0A0A8L9H3_9SACH]

138. CL synthase (1-16:0, 2-16:1, 3-16:0, 4-16:1), mitochondrial membrane (r_2548), EC 2.7.8.41
   CDP-diacylglycerol (1-16:0, 2-16:1) + phosphatidylglycerol (1-16:0, 2-16:1) => H+ + CMP + cardiolipin (1-16:0, 2-16:1, 3-16:0, 4-16:1)  (mitochondrial membrane)
   Genes: CRD1 [A0A0A8LBJ9_9SACH]

139. CL (1-16:0, 2-16:1, 3-16:0, 4-16:1) phospholipase (1-position), mitochondrial membrane (r_2584), EC 3.5.1.-
   H2O + cardiolipin (1-16:0, 2-16:1, 3-16:0, 4-16:1) => H+ + monolysocardiolipin (2-16:1, 3-16:0, 4-16:1) + palmitate  (mitochondrial membrane)
   Genes: CLD1 [A0A0A8LCN2_9SACH]

140. MLCL (2-16:1, 3-16:0, 4-16:1):PC (1-16:0, 2-16:1) acyltransferase, mitochondrial membrane (r_2620), EC 2.3.1.23
   monolysocardiolipin (2-16:1, 3-16:0, 4-16:1) + phosphatidylcholine (1-16:0, 2-16:1) <=> cardiolipin (1-16:1, 2-16:1, 3-16:0, 4-16:1) + 1-acylglycerophosphocholine (16:0)  (mitochondrial membrane)
   Genes: TAZ1 [A0A0A8L2M8_9SACH]

141. CL (1-16:1, 2-16:1, 3-16:0, 4-16:1) phospholipase (3-position), mitochondrial membrane (r_2605), EC 3.5.1.-
   H2O + cardiolipin (1-16:1, 2-16:1, 3-16:0, 4-16:1) => H+ + palmitate + monolysocardiolipin (1-16:1, 2-16:1, 4-16:1)  (mitochondrial membrane)
   Genes: CLD1 [A0A0A8LCN2_9SACH]

142. MLCL (1-16:1, 2-16:1, 4-16:1):PC (1-16:0, 2-16:1) acyltransferase, mitochondrial membrane (r_2732), EC 2.3.1.23
   monolysocardiolipin (1-16:1, 2-16:1, 4-16:1) + phosphatidylcholine (1-16:0, 2-16:1) <=> cardiolipin (1-16:1, 2-16:1, 3-16:1, 4-16:1) + 1-acylglycerophosphocholine (16:0)  (mitochondrial membrane)
   Genes: TAZ1 [A0A0A8L2M8_9SACH]

143. MLCL (2-16:1, 3-16:1, 4-16:1):PC (1-16:0, 2-16:1) acyltransferase, mitochondrial membrane (r_2628), EC 2.3.1.23
   monolysocardiolipin (2-16:1, 3-16:1, 4-16:1) + phosphatidylcholine (1-16:0, 2-16:1) <=> cardiolipin (1-16:1, 2-16:1, 3-16:1, 4-16:1) + 1-acylglycerophosphocholine (16:0)  (mitochondrial membrane)
   Genes: TAZ1 [A0A0A8L2M8_9SACH]

144. MLCL (2-16:1, 3-16:1, 4-16:1):PC (1-16:1, 2-16:1) acyltransferase, mitochondrial membrane (r_2629), EC 2.3.1.23
   monolysocardiolipin (2-16:1, 3-16:1, 4-16:1) + phosphatidylcholine (1-16:1, 2-16:1) <=> cardiolipin (1-16:1, 2-16:1, 3-16:1, 4-16:1) + 1-acylglycerophosphocholine (16:1)  (mitochondrial membrane)
   Genes: TAZ1 [A0A0A8L2M8_9SACH]

145. MLCL (2-16:1, 3-16:1, 4-16:1):PC (1-18:0, 2-16:1) acyltransferase, mitochondrial membrane (r_2630), EC 2.3.1.23
   monolysocardiolipin (2-16:1, 3-16:1, 4-16:1) + phosphatidylcholine (1-18:0, 2-16:1) <=> cardiolipin (1-16:1, 2-16:1, 3-16:1, 4-16:1) + 1-acylglycerophosphocholine (18:0)  (mitochondrial membrane)
   Genes: TAZ1 [A0A0A8L2M8_9SACH]

146. MLCL (2-16:1, 3-16:1, 4-16:1):PC (1-18:1, 2-16:1) acyltransferase, mitochondrial membrane (r_2631), EC 2.3.1.23
   monolysocardiolipin (2-16:1, 3-16:1, 4-16:1) + phosphatidylcholine (1-18:1, 2-16:1) <=> cardiolipin (1-16:1, 2-16:1, 3-16:1, 4-16:1) + 1-acylglycerophosphocholine (18:1)  (mitochondrial membrane)
   Genes: TAZ1 [A0A0A8L2M8_9SACH]

147. MLCL (1-16:1, 2-16:1, 4-16:1):PC (1-16:1, 2-16:1) acyltransferase, mitochondrial membrane (r_2733), EC 2.3.1.23
   monolysocardiolipin (1-16:1, 2-16:1, 4-16:1) + phosphatidylcholine (1-16:1, 2-16:1) <=> cardiolipin (1-16:1, 2-16:1, 3-16:1, 4-16:1) + 1-acylglycerophosphocholine (16:1)  (mitochondrial membrane)
   Genes: TAZ1 [A0A0A8L2M8_9SACH]

148. MLCL (1-16:1, 2-16:1, 4-16:1):PC (1-18:0, 2-16:1) acyltransferase, mitochondrial membrane (r_2734), EC 2.3.1.23
   monolysocardiolipin (1-16:1, 2-16:1, 4-16:1) + phosphatidylcholine (1-18:0, 2-16:1) <=> cardiolipin (1-16:1, 2-16:1, 3-16:1, 4-16:1) + 1-acylglycerophosphocholine (18:0)  (mitochondrial membrane)
   Genes: TAZ1 [A0A0A8L2M8_9SACH]

149. MLCL (1-16:1, 2-16:1, 4-16:1):PC (1-18:1, 2-16:1) acyltransferase, mitochondrial membrane (r_2735), EC 2.3.1.23
   monolysocardiolipin (1-16:1, 2-16:1, 4-16:1) + phosphatidylcholine (1-18:1, 2-16:1) <=> cardiolipin (1-16:1, 2-16:1, 3-16:1, 4-16:1) + 1-acylglycerophosphocholine (18:1)  (mitochondrial membrane)
   Genes: TAZ1 [A0A0A8L2M8_9SACH]

150. MLCL (2-16:1, 3-16:0, 4-16:1):PC (1-18:1, 2-16:1) acyltransferase, mitochondrial membrane (r_2623), EC 2.3.1.23
   monolysocardiolipin (2-16:1, 3-16:0, 4-16:1) + phosphatidylcholine (1-18:1, 2-16:1) <=> cardiolipin (1-16:1, 2-16:1, 3-16:0, 4-16:1) + 1-acylglycerophosphocholine (18:1)  (mitochondrial membrane)
   Genes: TAZ1 [A0A0A8L2M8_9SACH]

151. MLCL (2-16:1, 3-16:0, 4-16:1):PC (1-16:1, 2-16:1) acyltransferase, mitochondrial membrane (r_2621), EC 2.3.1.23
   monolysocardiolipin (2-16:1, 3-16:0, 4-16:1) + phosphatidylcholine (1-16:1, 2-16:1) <=> cardiolipin (1-16:1, 2-16:1, 3-16:0, 4-16:1) + 1-acylglycerophosphocholine (16:1)  (mitochondrial membrane)
   Genes: TAZ1 [A0A0A8L2M8_9SACH]

152. MLCL (2-16:1, 3-16:0, 4-16:1):PC (1-18:0, 2-16:1) acyltransferase, mitochondrial membrane (r_2622), EC 2.3.1.23
   monolysocardiolipin (2-16:1, 3-16:0, 4-16:1) + phosphatidylcholine (1-18:0, 2-16:1) <=> cardiolipin (1-16:1, 2-16:1, 3-16:0, 4-16:1) + 1-acylglycerophosphocholine (18:0)  (mitochondrial membrane)
   Genes: TAZ1 [A0A0A8L2M8_9SACH]

153. MLCL (2-16:1, 3-16:0, 4-16:1):PC (1-18:0, 2-18:1) acyltransferase, mitochondrial membrane (r_2626), EC 2.3.1.23
   monolysocardiolipin (2-16:1, 3-16:0, 4-16:1) + phosphatidylcholine (1-18:0, 2-18:1) <=> cardiolipin (1-18:1, 2-16:1, 3-16:0, 4-16:1) + 1-acylglycerophosphocholine (18:0)  (mitochondrial membrane)
   Genes: TAZ1 [A0A0A8L2M8_9SACH]

154. CL (1-18:1, 2-16:1, 3-16:0, 4-16:1) phospholipase (3-position), mitochondrial membrane (r_2611), EC 3.5.1.-
   H2O + cardiolipin (1-18:1, 2-16:1, 3-16:0, 4-16:1) => H+ + palmitate + monolysocardiolipin (1-18:1, 2-16:1, 4-16:1)  (mitochondrial membrane)
   Genes: CLD1 [A0A0A8LCN2_9SACH]

155. MLCL (1-18:1, 2-16:1, 4-16:1):PC (1-16:0, 2-16:1) acyltransferase, mitochondrial membrane (r_2764), EC 2.3.1.23
   monolysocardiolipin (1-18:1, 2-16:1, 4-16:1) + phosphatidylcholine (1-16:0, 2-16:1) <=> cardiolipin (1-18:1, 2-16:1, 3-16:1, 4-16:1) + 1-acylglycerophosphocholine (16:0)  (mitochondrial membrane)
   Genes: TAZ1 [A0A0A8L2M8_9SACH]

156. MLCL (2-16:1, 3-16:1, 4-16:1):PC (1-16:0, 2-18:1) acyltransferase, mitochondrial membrane (r_2632), EC 2.3.1.23
   monolysocardiolipin (2-16:1, 3-16:1, 4-16:1) + phosphatidylcholine (1-16:0, 2-18:1) <=> cardiolipin (1-18:1, 2-16:1, 3-16:1, 4-16:1) + 1-acylglycerophosphocholine (16:0)  (mitochondrial membrane)
   Genes: TAZ1 [A0A0A8L2M8_9SACH]

157. MLCL (2-16:1, 3-16:1, 4-16:1):PC (1-16:1, 2-18:1) acyltransferase, mitochondrial membrane (r_2633), EC 2.3.1.23
   monolysocardiolipin (2-16:1, 3-16:1, 4-16:1) + phosphatidylcholine (1-16:1, 2-18:1) <=> cardiolipin (1-18:1, 2-16:1, 3-16:1, 4-16:1) + 1-acylglycerophosphocholine (16:1)  (mitochondrial membrane)
   Genes: TAZ1 [A0A0A8L2M8_9SACH]

158. MLCL (2-16:1, 3-16:1, 4-16:1):PC (1-18:0, 2-18:1) acyltransferase, mitochondrial membrane (r_2634), EC 2.3.1.23
   monolysocardiolipin (2-16:1, 3-16:1, 4-16:1) + phosphatidylcholine (1-18:0, 2-18:1) <=> cardiolipin (1-18:1, 2-16:1, 3-16:1, 4-16:1) + 1-acylglycerophosphocholine (18:0)  (mitochondrial membrane)
   Genes: TAZ1 [A0A0A8L2M8_9SACH]

159. MLCL (2-16:1, 3-16:1, 4-16:1):PC (1-18:1, 2-18:1) acyltransferase, mitochondrial membrane (r_2635), EC 2.3.1.23
   monolysocardiolipin (2-16:1, 3-16:1, 4-16:1) + phosphatidylcholine (1-18:1, 2-18:1) <=> cardiolipin (1-18:1, 2-16:1, 3-16:1, 4-16:1) + 1-acylglycerophosphocholine (18:1)  (mitochondrial membrane)
   Genes: TAZ1 [A0A0A8L2M8_9SACH]

160. MLCL (1-18:1, 2-16:1, 4-16:1):PC (1-16:1, 2-16:1) acyltransferase, mitochondrial membrane (r_2765), EC 2.3.1.23
   monolysocardiolipin (1-18:1, 2-16:1, 4-16:1) + phosphatidylcholine (1-16:1, 2-16:1) <=> cardiolipin (1-18:1, 2-16:1, 3-16:1, 4-16:1) + 1-acylglycerophosphocholine (16:1)  (mitochondrial membrane)
   Genes: TAZ1 [A0A0A8L2M8_9SACH]

161. MLCL (1-18:1, 2-16:1, 4-16:1):PC (1-18:0, 2-16:1) acyltransferase, mitochondrial membrane (r_2766), EC 2.3.1.23
   monolysocardiolipin (1-18:1, 2-16:1, 4-16:1) + phosphatidylcholine (1-18:0, 2-16:1) <=> cardiolipin (1-18:1, 2-16:1, 3-16:1, 4-16:1) + 1-acylglycerophosphocholine (18:0)  (mitochondrial membrane)
   Genes: TAZ1 [A0A0A8L2M8_9SACH]

162. MLCL (1-18:1, 2-16:1, 4-16:1):PC (1-18:1, 2-16:1) acyltransferase, mitochondrial membrane (r_2767), EC 2.3.1.23
   monolysocardiolipin (1-18:1, 2-16:1, 4-16:1) + phosphatidylcholine (1-18:1, 2-16:1) <=> cardiolipin (1-18:1, 2-16:1, 3-16:1, 4-16:1) + 1-acylglycerophosphocholine (18:1)  (mitochondrial membrane)
   Genes: TAZ1 [A0A0A8L2M8_9SACH]

163. MLCL (2-16:1, 3-16:0, 4-16:1):PC (1-18:1, 2-18:1) acyltransferase, mitochondrial membrane (r_2627), EC 2.3.1.23
   monolysocardiolipin (2-16:1, 3-16:0, 4-16:1) + phosphatidylcholine (1-18:1, 2-18:1) <=> cardiolipin (1-18:1, 2-16:1, 3-16:0, 4-16:1) + 1-acylglycerophosphocholine (18:1)  (mitochondrial membrane)
   Genes: TAZ1 [A0A0A8L2M8_9SACH]

164. MLCL (2-16:1, 3-16:0, 4-16:1):PC (1-16:0, 2-18:1) acyltransferase, mitochondrial membrane (r_2624), EC 2.3.1.23
   monolysocardiolipin (2-16:1, 3-16:0, 4-16:1) + phosphatidylcholine (1-16:0, 2-18:1) <=> cardiolipin (1-18:1, 2-16:1, 3-16:0, 4-16:1) + 1-acylglycerophosphocholine (16:0)  (mitochondrial membrane)
   Genes: TAZ1 [A0A0A8L2M8_9SACH]

165. MLCL (2-16:1, 3-16:0, 4-16:1):PC (1-16:1, 2-18:1) acyltransferase, mitochondrial membrane (r_2625), EC 2.3.1.23
   monolysocardiolipin (2-16:1, 3-16:0, 4-16:1) + phosphatidylcholine (1-16:1, 2-18:1) <=> cardiolipin (1-18:1, 2-16:1, 3-16:0, 4-16:1) + 1-acylglycerophosphocholine (16:1)  (mitochondrial membrane)
   Genes: TAZ1 [A0A0A8L2M8_9SACH]

166. MLCL (2-16:1, 3-18:0, 4-16:1):PC (1-16:1, 2-16:1) acyltransferase, mitochondrial membrane (r_2637), EC 2.3.1.23
   monolysocardiolipin (2-16:1, 3-18:0, 4-16:1) + phosphatidylcholine (1-16:1, 2-16:1) <=> cardiolipin (1-16:1, 2-16:1, 3-18:0, 4-16:1) + 1-acylglycerophosphocholine (16:1)  (mitochondrial membrane)
   Genes: TAZ1 [A0A0A8L2M8_9SACH]

167. CL (1-16:1, 2-16:1, 3-18:0, 4-16:1) phospholipase (3-position), mitochondrial membrane (r_2606), EC 3.5.1.-
   H2O + cardiolipin (1-16:1, 2-16:1, 3-18:0, 4-16:1) => H+ + stearate + monolysocardiolipin (1-16:1, 2-16:1, 4-16:1)  (mitochondrial membrane)
   Genes: CLD1 [A0A0A8LCN2_9SACH]

168. MLCL (1-16:1, 2-16:1, 4-16:1):PC (1-16:0, 2-18:1) acyltransferase, mitochondrial membrane (r_2736), EC 2.3.1.23
   monolysocardiolipin (1-16:1, 2-16:1, 4-16:1) + phosphatidylcholine (1-16:0, 2-18:1) <=> cardiolipin (1-16:1, 2-16:1, 3-18:1, 4-16:1) + 1-acylglycerophosphocholine (16:0)  (mitochondrial membrane)
   Genes: TAZ1 [A0A0A8L2M8_9SACH]

169. MLCL (2-16:1, 3-18:1, 4-16:1):PC (1-16:0, 2-16:1) acyltransferase, mitochondrial membrane (r_2644), EC 2.3.1.23
   monolysocardiolipin (2-16:1, 3-18:1, 4-16:1) + phosphatidylcholine (1-16:0, 2-16:1) <=> cardiolipin (1-16:1, 2-16:1, 3-18:1, 4-16:1) + 1-acylglycerophosphocholine (16:0)  (mitochondrial membrane)
   Genes: TAZ1 [A0A0A8L2M8_9SACH]

170. MLCL (2-16:1, 3-18:1, 4-16:1):PC (1-16:1, 2-16:1) acyltransferase, mitochondrial membrane (r_2645), EC 2.3.1.23
   monolysocardiolipin (2-16:1, 3-18:1, 4-16:1) + phosphatidylcholine (1-16:1, 2-16:1) <=> cardiolipin (1-16:1, 2-16:1, 3-18:1, 4-16:1) + 1-acylglycerophosphocholine (16:1)  (mitochondrial membrane)
   Genes: TAZ1 [A0A0A8L2M8_9SACH]

171. MLCL (2-16:1, 3-18:1, 4-16:1):PC (1-18:0, 2-16:1) acyltransferase, mitochondrial membrane (r_2646), EC 2.3.1.23
   monolysocardiolipin (2-16:1, 3-18:1, 4-16:1) + phosphatidylcholine (1-18:0, 2-16:1) <=> cardiolipin (1-16:1, 2-16:1, 3-18:1, 4-16:1) + 1-acylglycerophosphocholine (18:0)  (mitochondrial membrane)
   Genes: TAZ1 [A0A0A8L2M8_9SACH]

172. MLCL (2-16:1, 3-18:1, 4-16:1):PC (1-18:1, 2-16:1) acyltransferase, mitochondrial membrane (r_2647), EC 2.3.1.23
   monolysocardiolipin (2-16:1, 3-18:1, 4-16:1) + phosphatidylcholine (1-18:1, 2-16:1) <=> cardiolipin (1-16:1, 2-16:1, 3-18:1, 4-16:1) + 1-acylglycerophosphocholine (18:1)  (mitochondrial membrane)
   Genes: TAZ1 [A0A0A8L2M8_9SACH]

173. MLCL (1-16:1, 2-16:1, 4-16:1):PC (1-16:1, 2-18:1) acyltransferase, mitochondrial membrane (r_2737), EC 2.3.1.23
   monolysocardiolipin (1-16:1, 2-16:1, 4-16:1) + phosphatidylcholine (1-16:1, 2-18:1) <=> cardiolipin (1-16:1, 2-16:1, 3-18:1, 4-16:1) + 1-acylglycerophosphocholine (16:1)  (mitochondrial membrane)
   Genes: TAZ1 [A0A0A8L2M8_9SACH]

174. MLCL (1-16:1, 2-16:1, 4-16:1):PC (1-18:0, 2-18:1) acyltransferase, mitochondrial membrane (r_2738), EC 2.3.1.23
   monolysocardiolipin (1-16:1, 2-16:1, 4-16:1) + phosphatidylcholine (1-18:0, 2-18:1) <=> cardiolipin (1-16:1, 2-16:1, 3-18:1, 4-16:1) + 1-acylglycerophosphocholine (18:0)  (mitochondrial membrane)
   Genes: TAZ1 [A0A0A8L2M8_9SACH]

175. MLCL (1-16:1, 2-16:1, 4-16:1):PC (1-18:1, 2-18:1) acyltransferase, mitochondrial membrane (r_2739), EC 2.3.1.23
   monolysocardiolipin (1-16:1, 2-16:1, 4-16:1) + phosphatidylcholine (1-18:1, 2-18:1) <=> cardiolipin (1-16:1, 2-16:1, 3-18:1, 4-16:1) + 1-acylglycerophosphocholine (18:1)  (mitochondrial membrane)
   Genes: TAZ1 [A0A0A8L2M8_9SACH]

176. MLCL (2-16:1, 3-18:0, 4-16:1):PC (1-18:1, 2-16:1) acyltransferase, mitochondrial membrane (r_2639), EC 2.3.1.23
   monolysocardiolipin (2-16:1, 3-18:0, 4-16:1) + phosphatidylcholine (1-18:1, 2-16:1) <=> cardiolipin (1-16:1, 2-16:1, 3-18:0, 4-16:1) + 1-acylglycerophosphocholine (18:1)  (mitochondrial membrane)
   Genes: TAZ1 [A0A0A8L2M8_9SACH]

177. MLCL (2-16:1, 3-18:0, 4-16:1):PC (1-16:0, 2-16:1) acyltransferase, mitochondrial membrane (r_2636), EC 2.3.1.23
   monolysocardiolipin (2-16:1, 3-18:0, 4-16:1) + phosphatidylcholine (1-16:0, 2-16:1) <=> cardiolipin (1-16:1, 2-16:1, 3-18:0, 4-16:1) + 1-acylglycerophosphocholine (16:0)  (mitochondrial membrane)
   Genes: TAZ1 [A0A0A8L2M8_9SACH]

178. MLCL (2-16:1, 3-18:0, 4-16:1):PC (1-18:0, 2-16:1) acyltransferase, mitochondrial membrane (r_2638), EC 2.3.1.23
   monolysocardiolipin (2-16:1, 3-18:0, 4-16:1) + phosphatidylcholine (1-18:0, 2-16:1) <=> cardiolipin (1-16:1, 2-16:1, 3-18:0, 4-16:1) + 1-acylglycerophosphocholine (18:0)  (mitochondrial membrane)
   Genes: TAZ1 [A0A0A8L2M8_9SACH]

179. MLCL (2-16:1, 3-18:0, 4-16:1):PC (1-18:0, 2-18:1) acyltransferase, mitochondrial membrane (r_2642), EC 2.3.1.23
   monolysocardiolipin (2-16:1, 3-18:0, 4-16:1) + phosphatidylcholine (1-18:0, 2-18:1) <=> cardiolipin (1-18:1, 2-16:1, 3-18:0, 4-16:1) + 1-acylglycerophosphocholine (18:0)  (mitochondrial membrane)
   Genes: TAZ1 [A0A0A8L2M8_9SACH]

180. CL (1-18:1, 2-16:1, 3-18:0, 4-16:1) phospholipase (3-position), mitochondrial membrane (r_2612), EC 3.5.1.-
   H2O + cardiolipin (1-18:1, 2-16:1, 3-18:0, 4-16:1) => H+ + stearate + monolysocardiolipin (1-18:1, 2-16:1, 4-16:1)  (mitochondrial membrane)
   Genes: CLD1 [A0A0A8LCN2_9SACH]

181. MLCL (1-18:1, 2-16:1, 4-16:1):PC (1-16:0, 2-18:1) acyltransferase, mitochondrial membrane (r_2768), EC 2.3.1.23
   monolysocardiolipin (1-18:1, 2-16:1, 4-16:1) + phosphatidylcholine (1-16:0, 2-18:1) <=> cardiolipin (1-18:1, 2-16:1, 3-18:1, 4-16:1) + 1-acylglycerophosphocholine (16:0)  (mitochondrial membrane)
   Genes: TAZ1 [A0A0A8L2M8_9SACH]

182. MLCL (2-16:1, 3-18:1, 4-16:1):PC (1-16:0, 2-18:1) acyltransferase, mitochondrial membrane (r_2648), EC 2.3.1.23
   monolysocardiolipin (2-16:1, 3-18:1, 4-16:1) + phosphatidylcholine (1-16:0, 2-18:1) <=> cardiolipin (1-18:1, 2-16:1, 3-18:1, 4-16:1) + 1-acylglycerophosphocholine (16:0)  (mitochondrial membrane)
   Genes: TAZ1 [A0A0A8L2M8_9SACH]

183. MLCL (2-16:1, 3-18:1, 4-16:1):PC (1-16:1, 2-18:1) acyltransferase, mitochondrial membrane (r_2649), EC 2.3.1.23
   monolysocardiolipin (2-16:1, 3-18:1, 4-16:1) + phosphatidylcholine (1-16:1, 2-18:1) <=> cardiolipin (1-18:1, 2-16:1, 3-18:1, 4-16:1) + 1-acylglycerophosphocholine (16:1)  (mitochondrial membrane)
   Genes: TAZ1 [A0A0A8L2M8_9SACH]

184. MLCL (2-16:1, 3-18:1, 4-16:1):PC (1-18:0, 2-18:1) acyltransferase, mitochondrial membrane (r_2650), EC 2.3.1.23
   monolysocardiolipin (2-16:1, 3-18:1, 4-16:1) + phosphatidylcholine (1-18:0, 2-18:1) <=> cardiolipin (1-18:1, 2-16:1, 3-18:1, 4-16:1) + 1-acylglycerophosphocholine (18:0)  (mitochondrial membrane)
   Genes: TAZ1 [A0A0A8L2M8_9SACH]

185. MLCL (2-16:1, 3-18:1, 4-16:1):PC (1-18:1, 2-18:1) acyltransferase, mitochondrial membrane (r_2651), EC 2.3.1.23
   monolysocardiolipin (2-16:1, 3-18:1, 4-16:1) + phosphatidylcholine (1-18:1, 2-18:1) <=> cardiolipin (1-18:1, 2-16:1, 3-18:1, 4-16:1) + 1-acylglycerophosphocholine (18:1)  (mitochondrial membrane)
   Genes: TAZ1 [A0A0A8L2M8_9SACH]

186. MLCL (1-18:1, 2-16:1, 4-16:1):PC (1-16:1, 2-18:1) acyltransferase, mitochondrial membrane (r_2769), EC 2.3.1.23
   monolysocardiolipin (1-18:1, 2-16:1, 4-16:1) + phosphatidylcholine (1-16:1, 2-18:1) <=> cardiolipin (1-18:1, 2-16:1, 3-18:1, 4-16:1) + 1-acylglycerophosphocholine (16:1)  (mitochondrial membrane)
   Genes: TAZ1 [A0A0A8L2M8_9SACH]

187. MLCL (1-18:1, 2-16:1, 4-16:1):PC (1-18:0, 2-18:1) acyltransferase, mitochondrial membrane (r_2770), EC 2.3.1.23
   monolysocardiolipin (1-18:1, 2-16:1, 4-16:1) + phosphatidylcholine (1-18:0, 2-18:1) <=> cardiolipin (1-18:1, 2-16:1, 3-18:1, 4-16:1) + 1-acylglycerophosphocholine (18:0)  (mitochondrial membrane)
   Genes: TAZ1 [A0A0A8L2M8_9SACH]

188. MLCL (1-18:1, 2-16:1, 4-16:1):PC (1-18:1, 2-18:1) acyltransferase, mitochondrial membrane (r_2771), EC 2.3.1.23
   monolysocardiolipin (1-18:1, 2-16:1, 4-16:1) + phosphatidylcholine (1-18:1, 2-18:1) <=> cardiolipin (1-18:1, 2-16:1, 3-18:1, 4-16:1) + 1-acylglycerophosphocholine (18:1)  (mitochondrial membrane)
   Genes: TAZ1 [A0A0A8L2M8_9SACH]

189. MLCL (2-16:1, 3-18:0, 4-16:1):PC (1-18:1, 2-18:1) acyltransferase, mitochondrial membrane (r_2643), EC 2.3.1.23
   monolysocardiolipin (2-16:1, 3-18:0, 4-16:1) + phosphatidylcholine (1-18:1, 2-18:1) <=> cardiolipin (1-18:1, 2-16:1, 3-18:0, 4-16:1) + 1-acylglycerophosphocholine (18:1)  (mitochondrial membrane)
   Genes: TAZ1 [A0A0A8L2M8_9SACH]

190. MLCL (2-16:1, 3-18:0, 4-16:1):PC (1-16:0, 2-18:1) acyltransferase, mitochondrial membrane (r_2640), EC 2.3.1.23
   monolysocardiolipin (2-16:1, 3-18:0, 4-16:1) + phosphatidylcholine (1-16:0, 2-18:1) <=> cardiolipin (1-18:1, 2-16:1, 3-18:0, 4-16:1) + 1-acylglycerophosphocholine (16:0)  (mitochondrial membrane)
   Genes: TAZ1 [A0A0A8L2M8_9SACH]

191. MLCL (2-16:1, 3-18:0, 4-16:1):PC (1-16:1, 2-18:1) acyltransferase, mitochondrial membrane (r_2641), EC 2.3.1.23
   monolysocardiolipin (2-16:1, 3-18:0, 4-16:1) + phosphatidylcholine (1-16:1, 2-18:1) <=> cardiolipin (1-18:1, 2-16:1, 3-18:0, 4-16:1) + 1-acylglycerophosphocholine (16:1)  (mitochondrial membrane)
   Genes: TAZ1 [A0A0A8L2M8_9SACH]

192. MLCL (2-16:1, 3-16:0, 4-18:1):PC (1-16:1, 2-16:1) acyltransferase, mitochondrial membrane (r_2653), EC 2.3.1.23
   monolysocardiolipin (2-16:1, 3-16:0, 4-18:1) + phosphatidylcholine (1-16:1, 2-16:1) <=> cardiolipin (1-16:1, 2-16:1, 3-16:0, 4-18:1) + 1-acylglycerophosphocholine (16:1)  (mitochondrial membrane)
   Genes: TAZ1 [A0A0A8L2M8_9SACH]

193. CL (1-16:1, 2-16:1, 3-16:0, 4-18:1) phospholipase (3-position), mitochondrial membrane (r_2607), EC 3.5.1.-
   H2O + cardiolipin (1-16:1, 2-16:1, 3-16:0, 4-18:1) => H+ + palmitate + monolysocardiolipin (1-16:1, 2-16:1, 4-18:1)  (mitochondrial membrane)
   Genes: CLD1 [A0A0A8LCN2_9SACH]

194. MLCL (1-16:1, 2-16:1, 4-18:1):PC (1-16:0, 2-16:1) acyltransferase, mitochondrial membrane (r_2740), EC 2.3.1.23
   monolysocardiolipin (1-16:1, 2-16:1, 4-18:1) + phosphatidylcholine (1-16:0, 2-16:1) <=> cardiolipin (1-16:1, 2-16:1, 3-16:1, 4-18:1) + 1-acylglycerophosphocholine (16:0)  (mitochondrial membrane)
   Genes: TAZ1 [A0A0A8L2M8_9SACH]

195. MLCL (2-16:1, 3-16:1, 4-18:1):PC (1-16:0, 2-16:1) acyltransferase, mitochondrial membrane (r_2660), EC 2.3.1.23
   monolysocardiolipin (2-16:1, 3-16:1, 4-18:1) + phosphatidylcholine (1-16:0, 2-16:1) <=> cardiolipin (1-16:1, 2-16:1, 3-16:1, 4-18:1) + 1-acylglycerophosphocholine (16:0)  (mitochondrial membrane)
   Genes: TAZ1 [A0A0A8L2M8_9SACH]

196. MLCL (2-16:1, 3-16:1, 4-18:1):PC (1-16:1, 2-16:1) acyltransferase, mitochondrial membrane (r_2661), EC 2.3.1.23
   monolysocardiolipin (2-16:1, 3-16:1, 4-18:1) + phosphatidylcholine (1-16:1, 2-16:1) <=> cardiolipin (1-16:1, 2-16:1, 3-16:1, 4-18:1) + 1-acylglycerophosphocholine (16:1)  (mitochondrial membrane)
   Genes: TAZ1 [A0A0A8L2M8_9SACH]

197. MLCL (2-16:1, 3-16:1, 4-18:1):PC (1-18:0, 2-16:1) acyltransferase, mitochondrial membrane (r_2662), EC 2.3.1.23
   monolysocardiolipin (2-16:1, 3-16:1, 4-18:1) + phosphatidylcholine (1-18:0, 2-16:1) <=> cardiolipin (1-16:1, 2-16:1, 3-16:1, 4-18:1) + 1-acylglycerophosphocholine (18:0)  (mitochondrial membrane)
   Genes: TAZ1 [A0A0A8L2M8_9SACH]

198. MLCL (2-16:1, 3-16:1, 4-18:1):PC (1-18:1, 2-16:1) acyltransferase, mitochondrial membrane (r_2663), EC 2.3.1.23
   monolysocardiolipin (2-16:1, 3-16:1, 4-18:1) + phosphatidylcholine (1-18:1, 2-16:1) <=> cardiolipin (1-16:1, 2-16:1, 3-16:1, 4-18:1) + 1-acylglycerophosphocholine (18:1)  (mitochondrial membrane)
   Genes: TAZ1 [A0A0A8L2M8_9SACH]

199. MLCL (1-16:1, 2-16:1, 4-18:1):PC (1-16:1, 2-16:1) acyltransferase, mitochondrial membrane (r_2741), EC 2.3.1.23
   monolysocardiolipin (1-16:1, 2-16:1, 4-18:1) + phosphatidylcholine (1-16:1, 2-16:1) <=> cardiolipin (1-16:1, 2-16:1, 3-16:1, 4-18:1) + 1-acylglycerophosphocholine (16:1)  (mitochondrial membrane)
   Genes: TAZ1 [A0A0A8L2M8_9SACH]

200. MLCL (1-16:1, 2-16:1, 4-18:1):PC (1-18:0, 2-16:1) acyltransferase, mitochondrial membrane (r_2742), EC 2.3.1.23
   monolysocardiolipin (1-16:1, 2-16:1, 4-18:1) + phosphatidylcholine (1-18:0, 2-16:1) <=> cardiolipin (1-16:1, 2-16:1, 3-16:1, 4-18:1) + 1-acylglycerophosphocholine (18:0)  (mitochondrial membrane)
   Genes: TAZ1 [A0A0A8L2M8_9SACH]

201. MLCL (1-16:1, 2-16:1, 4-18:1):PC (1-18:1, 2-16:1) acyltransferase, mitochondrial membrane (r_2743), EC 2.3.1.23
   monolysocardiolipin (1-16:1, 2-16:1, 4-18:1) + phosphatidylcholine (1-18:1, 2-16:1) <=> cardiolipin (1-16:1, 2-16:1, 3-16:1, 4-18:1) + 1-acylglycerophosphocholine (18:1)  (mitochondrial membrane)
   Genes: TAZ1 [A0A0A8L2M8_9SACH]

202. MLCL (2-16:1, 3-16:0, 4-18:1):PC (1-18:1, 2-16:1) acyltransferase, mitochondrial membrane (r_2655), EC 2.3.1.23
   monolysocardiolipin (2-16:1, 3-16:0, 4-18:1) + phosphatidylcholine (1-18:1, 2-16:1) <=> cardiolipin (1-16:1, 2-16:1, 3-16:0, 4-18:1) + 1-acylglycerophosphocholine (18:1)  (mitochondrial membrane)
   Genes: TAZ1 [A0A0A8L2M8_9SACH]

203. MLCL (2-16:1, 3-16:0, 4-18:1):PC (1-16:0, 2-16:1) acyltransferase, mitochondrial membrane (r_2652), EC 2.3.1.23
   monolysocardiolipin (2-16:1, 3-16:0, 4-18:1) + phosphatidylcholine (1-16:0, 2-16:1) <=> cardiolipin (1-16:1, 2-16:1, 3-16:0, 4-18:1) + 1-acylglycerophosphocholine (16:0)  (mitochondrial membrane)
   Genes: TAZ1 [A0A0A8L2M8_9SACH]

204. MLCL (2-16:1, 3-16:0, 4-18:1):PC (1-18:0, 2-16:1) acyltransferase, mitochondrial membrane (r_2654), EC 2.3.1.23
   monolysocardiolipin (2-16:1, 3-16:0, 4-18:1) + phosphatidylcholine (1-18:0, 2-16:1) <=> cardiolipin (1-16:1, 2-16:1, 3-16:0, 4-18:1) + 1-acylglycerophosphocholine (18:0)  (mitochondrial membrane)
   Genes: TAZ1 [A0A0A8L2M8_9SACH]

205. MLCL (2-16:1, 3-16:0, 4-18:1):PC (1-18:0, 2-18:1) acyltransferase, mitochondrial membrane (r_2658), EC 2.3.1.23
   monolysocardiolipin (2-16:1, 3-16:0, 4-18:1) + phosphatidylcholine (1-18:0, 2-18:1) <=> cardiolipin (1-18:1, 2-16:1, 3-16:0, 4-18:1) + 1-acylglycerophosphocholine (18:0)  (mitochondrial membrane)
   Genes: TAZ1 [A0A0A8L2M8_9SACH]

206. CL (1-18:1, 2-16:1, 3-16:0, 4-18:1) phospholipase (3-position), mitochondrial membrane (r_2613), EC 3.5.1.-
   H2O + cardiolipin (1-18:1, 2-16:1, 3-16:0, 4-18:1) => H+ + palmitate + monolysocardiolipin (1-18:1, 2-16:1, 4-18:1)  (mitochondrial membrane)
   Genes: CLD1 [A0A0A8LCN2_9SACH]

207. MLCL (1-18:1, 2-16:1, 4-18:1):PC (1-16:0, 2-16:1) acyltransferase, mitochondrial membrane (r_2772), EC 2.3.1.23
   monolysocardiolipin (1-18:1, 2-16:1, 4-18:1) + phosphatidylcholine (1-16:0, 2-16:1) <=> cardiolipin (1-18:1, 2-16:1, 3-16:1, 4-18:1) + 1-acylglycerophosphocholine (16:0)  (mitochondrial membrane)
   Genes: TAZ1 [A0A0A8L2M8_9SACH]

208. MLCL (2-16:1, 3-16:1, 4-18:1):PC (1-16:0, 2-18:1) acyltransferase, mitochondrial membrane (r_2664), EC 2.3.1.23
   monolysocardiolipin (2-16:1, 3-16:1, 4-18:1) + phosphatidylcholine (1-16:0, 2-18:1) <=> cardiolipin (1-18:1, 2-16:1, 3-16:1, 4-18:1) + 1-acylglycerophosphocholine (16:0)  (mitochondrial membrane)
   Genes: TAZ1 [A0A0A8L2M8_9SACH]

209. MLCL (2-16:1, 3-16:1, 4-18:1):PC (1-16:1, 2-18:1) acyltransferase, mitochondrial membrane (r_2665), EC 2.3.1.23
   monolysocardiolipin (2-16:1, 3-16:1, 4-18:1) + phosphatidylcholine (1-16:1, 2-18:1) <=> cardiolipin (1-18:1, 2-16:1, 3-16:1, 4-18:1) + 1-acylglycerophosphocholine (16:1)  (mitochondrial membrane)
   Genes: TAZ1 [A0A0A8L2M8_9SACH]

210. MLCL (2-16:1, 3-16:1, 4-18:1):PC (1-18:0, 2-18:1) acyltransferase, mitochondrial membrane (r_2666), EC 2.3.1.23
   monolysocardiolipin (2-16:1, 3-16:1, 4-18:1) + phosphatidylcholine (1-18:0, 2-18:1) <=> cardiolipin (1-18:1, 2-16:1, 3-16:1, 4-18:1) + 1-acylglycerophosphocholine (18:0)  (mitochondrial membrane)
   Genes: TAZ1 [A0A0A8L2M8_9SACH]

211. MLCL (2-16:1, 3-16:1, 4-18:1):PC (1-18:1, 2-18:1) acyltransferase, mitochondrial membrane (r_2667), EC 2.3.1.23
   monolysocardiolipin (2-16:1, 3-16:1, 4-18:1) + phosphatidylcholine (1-18:1, 2-18:1) <=> cardiolipin (1-18:1, 2-16:1, 3-16:1, 4-18:1) + 1-acylglycerophosphocholine (18:1)  (mitochondrial membrane)
   Genes: TAZ1 [A0A0A8L2M8_9SACH]

212. MLCL (1-18:1, 2-16:1, 4-18:1):PC (1-16:1, 2-16:1) acyltransferase, mitochondrial membrane (r_2773), EC 2.3.1.23
   monolysocardiolipin (1-18:1, 2-16:1, 4-18:1) + phosphatidylcholine (1-16:1, 2-16:1) <=> cardiolipin (1-18:1, 2-16:1, 3-16:1, 4-18:1) + 1-acylglycerophosphocholine (16:1)  (mitochondrial membrane)
   Genes: TAZ1 [A0A0A8L2M8_9SACH]

213. MLCL (1-18:1, 2-16:1, 4-18:1):PC (1-18:0, 2-16:1) acyltransferase, mitochondrial membrane (r_2774), EC 2.3.1.23
   monolysocardiolipin (1-18:1, 2-16:1, 4-18:1) + phosphatidylcholine (1-18:0, 2-16:1) <=> cardiolipin (1-18:1, 2-16:1, 3-16:1, 4-18:1) + 1-acylglycerophosphocholine (18:0)  (mitochondrial membrane)
   Genes: TAZ1 [A0A0A8L2M8_9SACH]

214. MLCL (1-18:1, 2-16:1, 4-18:1):PC (1-18:1, 2-16:1) acyltransferase, mitochondrial membrane (r_2775), EC 2.3.1.23
   monolysocardiolipin (1-18:1, 2-16:1, 4-18:1) + phosphatidylcholine (1-18:1, 2-16:1) <=> cardiolipin (1-18:1, 2-16:1, 3-16:1, 4-18:1) + 1-acylglycerophosphocholine (18:1)  (mitochondrial membrane)
   Genes: TAZ1 [A0A0A8L2M8_9SACH]

215. MLCL (2-16:1, 3-16:0, 4-18:1):PC (1-18:1, 2-18:1) acyltransferase, mitochondrial membrane (r_2659), EC 2.3.1.23
   monolysocardiolipin (2-16:1, 3-16:0, 4-18:1) + phosphatidylcholine (1-18:1, 2-18:1) <=> cardiolipin (1-18:1, 2-16:1, 3-16:0, 4-18:1) + 1-acylglycerophosphocholine (18:1)  (mitochondrial membrane)
   Genes: TAZ1 [A0A0A8L2M8_9SACH]

216. MLCL (2-16:1, 3-16:0, 4-18:1):PC (1-16:0, 2-18:1) acyltransferase, mitochondrial membrane (r_2656), EC 2.3.1.23
   monolysocardiolipin (2-16:1, 3-16:0, 4-18:1) + phosphatidylcholine (1-16:0, 2-18:1) <=> cardiolipin (1-18:1, 2-16:1, 3-16:0, 4-18:1) + 1-acylglycerophosphocholine (16:0)  (mitochondrial membrane)
   Genes: TAZ1 [A0A0A8L2M8_9SACH]

217. MLCL (2-16:1, 3-16:0, 4-18:1):PC (1-16:1, 2-18:1) acyltransferase, mitochondrial membrane (r_2657), EC 2.3.1.23
   monolysocardiolipin (2-16:1, 3-16:0, 4-18:1) + phosphatidylcholine (1-16:1, 2-18:1) <=> cardiolipin (1-18:1, 2-16:1, 3-16:0, 4-18:1) + 1-acylglycerophosphocholine (16:1)  (mitochondrial membrane)
   Genes: TAZ1 [A0A0A8L2M8_9SACH]

218. MLCL (2-18:1, 3-16:0, 4-16:1):PC (1-16:1, 2-16:1) acyltransferase, mitochondrial membrane (r_2669), EC 2.3.1.23
   monolysocardiolipin (2-18:1, 3-16:0, 4-16:1) + phosphatidylcholine (1-16:1, 2-16:1) <=> cardiolipin (1-16:1, 2-18:1, 3-16:0, 4-16:1) + 1-acylglycerophosphocholine (16:1)  (mitochondrial membrane)
   Genes: TAZ1 [A0A0A8L2M8_9SACH]

219. CL (1-16:1, 2-18:1, 3-16:0, 4-16:1) phospholipase (3-position), mitochondrial membrane (r_2617), EC 3.5.1.-
   H2O + cardiolipin (1-16:1, 2-18:1, 3-16:0, 4-16:1) => H+ + palmitate + monolysocardiolipin (1-16:1, 2-18:1, 4-16:1)  (mitochondrial membrane)
   Genes: CLD1 [A0A0A8LCN2_9SACH]

220. MLCL (1-16:1, 2-18:1, 4-16:1):PC (1-16:0, 2-16:1) acyltransferase, mitochondrial membrane (r_2796), EC 2.3.1.23
   monolysocardiolipin (1-16:1, 2-18:1, 4-16:1) + phosphatidylcholine (1-16:0, 2-16:1) <=> cardiolipin (1-16:1, 2-18:1, 3-16:1, 4-16:1) + 1-acylglycerophosphocholine (16:0)  (mitochondrial membrane)
   Genes: TAZ1 [A0A0A8L2M8_9SACH]

221. MLCL (2-18:1, 3-16:1, 4-16:1):PC (1-16:0, 2-16:1) acyltransferase, mitochondrial membrane (r_2676), EC 2.3.1.23
   monolysocardiolipin (2-18:1, 3-16:1, 4-16:1) + phosphatidylcholine (1-16:0, 2-16:1) <=> cardiolipin (1-16:1, 2-18:1, 3-16:1, 4-16:1) + 1-acylglycerophosphocholine (16:0)  (mitochondrial membrane)
   Genes: TAZ1 [A0A0A8L2M8_9SACH]

222. MLCL (2-18:1, 3-16:1, 4-16:1):PC (1-16:1, 2-16:1) acyltransferase, mitochondrial membrane (r_2677), EC 2.3.1.23
   monolysocardiolipin (2-18:1, 3-16:1, 4-16:1) + phosphatidylcholine (1-16:1, 2-16:1) <=> cardiolipin (1-16:1, 2-18:1, 3-16:1, 4-16:1) + 1-acylglycerophosphocholine (16:1)  (mitochondrial membrane)
   Genes: TAZ1 [A0A0A8L2M8_9SACH]

223. MLCL (2-18:1, 3-16:1, 4-16:1):PC (1-18:0, 2-16:1) acyltransferase, mitochondrial membrane (r_2678), EC 2.3.1.23
   monolysocardiolipin (2-18:1, 3-16:1, 4-16:1) + phosphatidylcholine (1-18:0, 2-16:1) <=> cardiolipin (1-16:1, 2-18:1, 3-16:1, 4-16:1) + 1-acylglycerophosphocholine (18:0)  (mitochondrial membrane)
   Genes: TAZ1 [A0A0A8L2M8_9SACH]

224. MLCL (2-18:1, 3-16:1, 4-16:1):PC (1-18:1, 2-16:1) acyltransferase, mitochondrial membrane (r_2679), EC 2.3.1.23
   monolysocardiolipin (2-18:1, 3-16:1, 4-16:1) + phosphatidylcholine (1-18:1, 2-16:1) <=> cardiolipin (1-16:1, 2-18:1, 3-16:1, 4-16:1) + 1-acylglycerophosphocholine (18:1)  (mitochondrial membrane)
   Genes: TAZ1 [A0A0A8L2M8_9SACH]

225. MLCL (1-16:1, 2-18:1, 4-16:1):PC (1-16:1, 2-16:1) acyltransferase, mitochondrial membrane (r_2797), EC 2.3.1.23
   monolysocardiolipin (1-16:1, 2-18:1, 4-16:1) + phosphatidylcholine (1-16:1, 2-16:1) <=> cardiolipin (1-16:1, 2-18:1, 3-16:1, 4-16:1) + 1-acylglycerophosphocholine (16:1)  (mitochondrial membrane)
   Genes: TAZ1 [A0A0A8L2M8_9SACH]

226. MLCL (1-16:1, 2-18:1, 4-16:1):PC (1-18:0, 2-16:1) acyltransferase, mitochondrial membrane (r_2798), EC 2.3.1.23
   monolysocardiolipin (1-16:1, 2-18:1, 4-16:1) + phosphatidylcholine (1-18:0, 2-16:1) <=> cardiolipin (1-16:1, 2-18:1, 3-16:1, 4-16:1) + 1-acylglycerophosphocholine (18:0)  (mitochondrial membrane)
   Genes: TAZ1 [A0A0A8L2M8_9SACH]

227. MLCL (1-16:1, 2-18:1, 4-16:1):PC (1-18:1, 2-16:1) acyltransferase, mitochondrial membrane (r_2799), EC 2.3.1.23
   monolysocardiolipin (1-16:1, 2-18:1, 4-16:1) + phosphatidylcholine (1-18:1, 2-16:1) <=> cardiolipin (1-16:1, 2-18:1, 3-16:1, 4-16:1) + 1-acylglycerophosphocholine (18:1)  (mitochondrial membrane)
   Genes: TAZ1 [A0A0A8L2M8_9SACH]